output_orthofinder_from_CFT073 (PaulineGHG/aucomana): pyrimidine ribonucleosides salvage I
Organism: an organism or community that the file does not name
3 reactions and 2 genes.

1. Cytidine deaminase
   H+ + cytidine + H2O → uridine + ammonium  (cytosol)
   Genes: LF82_0282

2. Uridine kinase
   uridine + ATP → H+ + UMP + ADP  (cytosol)
   Genes: LF82_2356

3. Uridine kinase
   cytidine + ATP → CMP + ADP + H+  (cytosol)
   Genes: LF82_2356

Genes: LF82_0282, LF82_2356